One subsystem of AGORA2 Helicobacter pylori NQ4110, a genome-scale metabolic model of Helicobacter pylori NQ4110, version 2.01: 3 reactions and 8 genes.
Reactions are grouped by the subsystem they have in other AGORA2 strains.

- 2 proton + 2 superoxide → Hydrogen peroxide + O2 in the cytoplasm. Superoxide Dismutase (EC 1.15.1.1), encoded by WP_000494644.1 or AYS32_RS07200.
- Hydrogen peroxide + Reduced thioredoxin → 2 Water + Oxidized thioredoxin in the cytoplasm. hydrogen peroxide reductase (thioredoxin) (EC 1.11.1.7), encoded by AYS32_RS00100 or AYS32_RS04645.
- 2 Hydrogen peroxide → 2 Water + O2 in the cytoplasm. Hydrogen-Peroxide:Hydrogen-Peroxide Oxidoreductase Ec:1.11.1.6, encoded by WP_000247363.1 or WP_000719573.1 or AYS32_RS04900 or AYS32_RS03125 or AYS32_RS03125 or AYS32_RS04900 or WP_000719573.1 or WP_000247363.1.

Genes: WP_000494644.1, AYS32_RS07200, AYS32_RS00100, AYS32_RS04645, WP_000247363.1, WP_000719573.1, AYS32_RS04900, AYS32_RS03125

Subsystem: ROS detoxification